SRR9206427.asm1 (Gibbons-Lab/2021_microbiome_course_data): Exchange and demand reactions
Organism: an organism or community that the file does not name
219 reactions.

Boundary reactions, cytosol, leaves the system: P-Cresol; 4-Hydroxy-benzyl alcohol; Aminoacetaldehyde; S-Adenosyl-4-methylthio-2-oxobutanoate; Lipoate (protein bound).

Boundary reactions, extracellular space, both ways: (R)-Propane-1,2-diol; (S)-Propane-1,2-diol; 2,5-diketo-D-gluconate; 2-Aminoethylphosphonate; N 2 methyl 3 5 dinitrophenyl 4 methyl 3 5 dinitroaniline; 2 methylpropanoic acid; N N bis 3 5 dinitrotolyl amine; 3 AMP; 3 CMP; Guanosine 3 phosphate; 3 methylbutanoic acid; 3 UMP; 4-Aminobutanal; 4-Amino-5-hydroxymethyl-2-methylpyrimidine; Trans 4 Hydroxy L proline; 5-Dehydro-D-gluconate; 5'-deoxyribose; 5-Methylcytosine; L-alanine-D-glutamate-meso-2,6-diaminoheptanedioate; L-alanine-L-glutamate; Alpha L Arabinan; 3 Hydroxy 6 phenylhexanoic acid; 3 Hydroxy 8 phenyloctanoic acid; 3 Hydroxy 5 phenylpentanoic acic; 3 Hydroxypentanoic acid; 4-aminobenzoate-glutamate; L Arabinitol; L Arabinitol; Acetaldehyde; N-Acetyl-D-glucosamine; N-Acetyl-L-glutamate; N-Acetylmuramate; N-Acetylneuraminate; R Acetoin; Adenine; L-Alanine; Alginate 5 units of D mannuronate completelly acetylated; L-Arabinose; L-Arginine; L-Asparagine; L-Aspartate; Biotin; Calcium; L-Carnosine; Cellobiose; Choline; Choline sulfate; Citrate; Chloride; CO2; Carbon monoxide; Co2+; 4-Cresol; Copper; L-Cysteine; DAMP; Decanoate (n-C10:0); DCMP; DGMP; DIMP C10H12N4O7P; Deoxyribose; DTMP; DUMP; 1-deoxy-D-xylulose; Enterochelin; Formaldehyde; Fe2+; Iron (Fe3+); Fe(III)dicitrate; Ferrypyoverdine P putida KT2440 specific; Fe-enterobactin; Folate; D-Fructose; L-Fucose; Fumarate; Sn-Glycero-3-phosphocholine; Glycerophosphoglycerol; Glycerophosphoserine; Beta D-Galactose; D-Galactose; D-Galactarate; D Galactarate; Galactitol; D-Galacturonate; D-Glucose; D-Glucuronate; L-Glutamine; L-Glutamate; Beta-1,3/1,4-glucan (Barley, n=4, Glc beta1->3,4 Glc); Beta-1,3/1,4-glucan (Barley, n=6, Glc beta1->3,4 Glc); Glycine; D-Glyceraldehyde; Glycine betaine; Glycerol 3-phosphate; Glycerol; Glycolate; Reduced glutathione; Guanine; Hydrogen; Hydrogen peroxide; H2O; Hydrogen sulfide; H+; Hydroxylamine; Bicarbonate; L-Histidine; L-Homoserine; Hexanoate (n-C6:0); Isobutanol; L-Isoleucine; IMP; Indole; Myo-Inositol; Iron bound extracellular staphyloferrin A; Iron bound extracellular staphyloferrin B; Potassium; D-Lactate; L-Lactate; Lactose; L-Leucine; Lipoate; Laminaribiose; L-Lysine; L-Lyxose; M-Xylene; D-Malate; L-Malate; Maltohexaose; Mannotetraose; Methanol; D-Methionine; L-Methionine; L methionine R oxide; L Methionine S oxide; Magnesium; Manganese; Molybdate; Methanesulfonate; Nitrogen; Nicotinamide; Ammonium; Nitrite; Nitrate; Nitric oxide; O2; Octadecenoate (n-C18:1); Octanoate (n-C8:0); Oxalate; P-methyltoluene; Phenylacetaldehyde.

Boundary reactions, extracellular space, both ways: Phenethylamine; L-Phenylalanine; 10 Phenyldecanoic acid; 7 Phenylheptanoic acid; 6 Phenylhexanoic acid; Protoheme; 9 Phenylnonanoic acid; 8 Phenyloctanoic acid; 5 phenylvaleric acid; Phosphate; Pimelate; Propanoyl phosphate; Diphosphate; 1-Propanol; L-Proline; L-Prolinylglycine; O-Phospho-L-serine; Pentanoate; Putrescine; Pyoverdine P putida specific; Alpha-D-Ribose 5-phosphate; Raffinose; D-Ribose; Riboflavin C17H20N4O6; L-Rhamnose; Sulfur; Salmochelin-S4; Salmochelin-S4-Fe-III; D-Sorbitol; Selenate; L-Serine; Selenite; Sulfite; Sulfate; Spermidine; Staphyloferrin A; Staphyloferrin B; Succinate; D-tartrate; Taurine; Tetrathionate; Thiamin; L-Threonine; L-Threonine O-3-phosphate; Thymine; 2 4 6 Trinitrotoluene; Toluene; L-Tryptophan; Thiosulfate; L-Tyrosine; Undecaprenyl diphosphate; Undecaprenyl phosphate; UDPglucose; Uracil; Urate; Urea; L-Valine; Xanthine; Xanthosine 5'-phosphate; Xylotriose; D-Xylose; Xylan (4 backbone units, 1 glcur side chain); Xylobiose; Zinc.